iJO1366 (dn8-bit/Muacc): Transport, Inner Membrane (part 2 of 2)
Organism: Escherichia coli str. K-12 substr. MG1655
332 reactions and 248 genes.

167. coprogen transport via ABC system (periplasm) (CPGNabcpp)
   coprogen [periplasm] + ATP [cytoplasm] + H2O [cytoplasm] => H+ [cytoplasm] + Phosphate [cytoplasm] + ADP [cytoplasm] + coprogen [cytoplasm]
   Genes: (fhuB and fhuC) and fhuD

168. D-tartrate transport via proton symport (3 H) (periplasm) (TARTt2_3pp)
   D-tartrate [periplasm] + 3 H+ [periplasm] => 3 H+ [cytoplasm] + D-tartrate [cytoplasm]
   Genes: dcuB

169. L-histidine transport via ABC system (periplasm) (HISabcpp), EC 3.6.3.21
   L-Histidine [periplasm] + ATP [cytoplasm] + H2O [cytoplasm] => H+ [cytoplasm] + L-Histidine [cytoplasm] + Phosphate [cytoplasm] + ADP [cytoplasm]
   Genes: ((hisJ and hisM) and hisP) and hisQ

170. L-histidine reversible transport via proton symport (periplasm) (HISt2rpp)
   L-Histidine [periplasm] + H+ [periplasm] <=> H+ [cytoplasm] + L-Histidine [cytoplasm]
   Genes: aroP

171. D-ribose transport via ABC system (periplasm) (RIBabcpp), EC 3.6.3.17
   D-Ribose [periplasm] + ATP [cytoplasm] + H2O [cytoplasm] => H+ [cytoplasm] + Phosphate [cytoplasm] + D-Ribose [cytoplasm] + ADP [cytoplasm]
   Genes: ((((yjfF and ytfQ) and ytfR) and ytfT) or (((rbsA and rbsB) and rbsC) and rbsD)) or ((alsA and alsB) and alsC)

172. L-asparagine transport via ABC system (periplasm) (ASNabcpp)
   ATP [cytoplasm] + H2O [cytoplasm] + L-Asparagine [periplasm] => H+ [cytoplasm] + L-Asparagine [cytoplasm] + Phosphate [cytoplasm] + ADP [cytoplasm]

173. 2-Acyl-sn-glycero-3-phosphoglycerol (n-C14:0) transporter via facilitated diffusion (periplasm) (2AGPG140tipp)
   2-Acyl-sn-glycero-3-phosphoglycerol (n-C14:0) [periplasm] => 2-Acyl-sn-glycero-3-phosphoglycerol (n-C14:0) [cytoplasm]
   Genes: lplT

174. phosphatidylglycerol transport via ABC system (n-C18:0, periplasm) (PG180abcpp)
   ATP [cytoplasm] + H2O [cytoplasm] + Phosphatidylglycerol (dioctadecanoyl, n-C18:0) [cytoplasm] => H+ [cytoplasm] + Phosphate [cytoplasm] + ADP [cytoplasm] + Phosphatidylglycerol (dioctadecanoyl, n-C18:0) [periplasm]
   Genes: msbA

175. 2-Acyl-sn-glycero-3-phosphatidate (n-C16:0) transporter via facilitated diffusion (periplasm) (2AGPA160tipp)
   2-hexadecanoyl-sn-glycerol 3-phosphate [periplasm] => 2-hexadecanoyl-sn-glycerol 3-phosphate [cytoplasm]
   Genes: lplT

176. Fumarate transport via proton symport (3 H) (periplasm) (FUMt2_3pp)
   Fumarate [periplasm] + 3 H+ [periplasm] => Fumarate [cytoplasm] + 3 H+ [cytoplasm]
   Genes: (dcuA or dcuB) or dcuC

177. D-glucose transport via PEP:Pyr PTS (periplasm) (GLCptspp)
   D-Glucose [periplasm] + Phosphoenolpyruvate [cytoplasm] => D-Glucose 6-phosphate [cytoplasm] + Pyruvate [cytoplasm]
   Genes: ((((crr and malX) and ptsH) and ptsI) or (((crr and ptsG) and ptsH) and ptsI)) or ((((manX and manY) and manZ) and ptsH) and ptsI)

178. (S)-Propane-1,2-diol facilitated transport (periplasm) (12PPDStpp)
   (S)-Propane-1,2-diol [periplasm] <=> (S)-Propane-1,2-diol [cytoplasm]

179. phosphatidate transport via ABC system (n-C18:0, periplasm) (PA180abcpp)
   ATP [cytoplasm] + H2O [cytoplasm] + 1,2-dioctadecanoyl-sn-glycerol 3-phosphate [cytoplasm] => H+ [cytoplasm] + 1,2-dioctadecanoyl-sn-glycerol 3-phosphate [periplasm] + Phosphate [cytoplasm] + ADP [cytoplasm]
   Genes: msbA

180. glycerol transport via channel (periplasm) (GLYCtpp)
   Glycerol [cytoplasm] <=> Glycerol [periplasm]
   Genes: glpF (can also be spontaneous)

181. L-homoserineserine efflux via proton symport (HOMt2pp)
   L-Homoserine [cytoplasm] + H+ [periplasm] => H+ [cytoplasm] + L-Homoserine [periplasm]
   Genes: rhtA or rhtB

182. Glycine betaine transport via ABC system (periplasm) (GLYBabcpp)
   ATP [cytoplasm] + H2O [cytoplasm] + Glycine betaine [periplasm] => H+ [cytoplasm] + Phosphate [cytoplasm] + Glycine betaine [cytoplasm] + ADP [cytoplasm]
   Genes: ((yehW and yehX) and yehY) and osmF

183. Aspartate transport via proton symport (2 H) (periplasm) (ASPt2_2pp)
   L-Aspartate [periplasm] + 2 H+ [periplasm] => 2 H+ [cytoplasm] + L-Aspartate [cytoplasm]
   Genes: dctA

184. sn-glycerol-3-phosphocholine transport via ABC system (periplasm) (G3PCabcpp)
   sn-Glycero-3-phosphocholine [periplasm] + ATP [cytoplasm] + H2O [cytoplasm] => H+ [cytoplasm] + sn-Glycero-3-phosphocholine [cytoplasm] + Phosphate [cytoplasm] + ADP [cytoplasm]
   Genes: ((ugpA and ugpB) and ugpC) and ugpE

185. 2-dehydro-3-deoxy-D-gluconate transport via proton symport, reversible (periplasm) (DDGLCNt2rpp)
   2-Dehydro-3-deoxy-D-gluconate [periplasm] + H+ [periplasm] <=> H+ [cytoplasm] + 2-Dehydro-3-deoxy-D-gluconate [cytoplasm]
   Genes: kdgT

186. 2-oxoglutarate reversible transport via symport (periplasm) (AKGt2rpp)
   2-Oxoglutarate [periplasm] + H+ [periplasm] <=> H+ [cytoplasm] + 2-Oxoglutarate [cytoplasm]
   Genes: kgtP

187. D-fructuronate transport via proton symport, reversible (periplasm) (FRUURt2rpp)
   D-Fructuronate [periplasm] + H+ [periplasm] <=> H+ [cytoplasm] + D-Fructuronate [cytoplasm]
   Genes: gntP

188. KDO(2)-lipid IV A transport via ABC system (periplasm) (K2L4Aabcpp)
   ATP [cytoplasm] + H2O [cytoplasm] + KDO(2)-lipid IV(A) [cytoplasm] => H+ [cytoplasm] + KDO(2)-lipid IV(A) [periplasm] + Phosphate [cytoplasm] + ADP [cytoplasm]
   Genes: msbA

189. L-isoleucine reversible transport via proton symport (periplasm) (ILEt2rpp)
   L-Isoleucine [periplasm] + H+ [periplasm] <=> H+ [cytoplasm] + L-Isoleucine [cytoplasm]
   Genes: brnQ

190. chitobiose transport via PEP:Pyr PTS (periplasm) (CHTBSptspp)
   N,N'-diacetylchitobiose [periplasm] + Phosphoenolpyruvate [cytoplasm] => diacetylchitobiose-6-phosphate [cytoplasm] + Pyruvate [cytoplasm]
   Genes: ptsI

191. thymidine transport in via proton symport (periplasm) (THMDt2pp)
   Thymidine [periplasm] + H+ [periplasm] => Thymidine [cytoplasm] + H+ [cytoplasm]
   Genes: nupC or nupG

192. D-lactate transport via proton symport (periplasm) (D-LACt2pp)
   H+ [periplasm] + D-Lactate [periplasm] <=> H+ [cytoplasm] + D-Lactate [cytoplasm]
   Genes: lldP or glcA

193. 2-Acyl-sn-glycero-3-phosphoethanolamine (n-C18:0) transporter via facilitated diffusion (periplasm) (2AGPE180tipp)
   2-Acyl-sn-glycero-3-phosphoethanolamine (n-C18:0) [periplasm] => 2-Acyl-sn-glycero-3-phosphoethanolamine (n-C18:0) [cytoplasm]
   Genes: lplT

194. adenosine transport in via proton symport (periplasm) (ADNt2pp)
   Adenosine [periplasm] + H+ [periplasm] => H+ [cytoplasm] + Adenosine [cytoplasm]
   Genes: nupG or nupC

195. D-sorbitol transport via PEP:Pyr PTS (periplasm) (SBTptspp)
   D-Sorbitol [periplasm] + Phosphoenolpyruvate [cytoplasm] => Pyruvate [cytoplasm] + D-Sorbitol 6-phosphate [cytoplasm]
   Genes: (((ptsH and ptsI) and srlA) and srlB) and srlE

196. Butyrate transport via proton symport, reversible (periplasm) (BUTt2rpp)
   Butyrate (n-C4:0) [periplasm] + H+ [periplasm] <=> H+ [cytoplasm] + Butyrate (n-C4:0) [cytoplasm]
   Genes: atoE

197. 5-Methylthio-D-ribose transport via proton symport (periplasm) (5MTRtpp)
   H+ [cytoplasm] + 5-Methylthio-D-ribose [cytoplasm] => 5-Methylthio-D-ribose [periplasm] + H+ [periplasm]

198. pyridoxine import (PYDXNtpp)
   Pyridoxine [periplasm] => Pyridoxine [cytoplasm]

199. phosphatidylglycerophosphate transport via ABC system (n-C16:0, periplasm) (PGP160abcpp)
   Phosphatidylglycerophosphate (dihexadecanoyl, n-C16:0) [cytoplasm] + ATP [cytoplasm] + H2O [cytoplasm] => H+ [cytoplasm] + Phosphatidylglycerophosphate (dihexadecanoyl, n-C16:0) [periplasm] + Phosphate [cytoplasm] + ADP [cytoplasm]
   Genes: msbA

200. acetaldehyde reversible transport (periplasm) (ACALDtpp)
   Acetaldehyde [periplasm] <=> Acetaldehyde [cytoplasm]
   Genes: none (spontaneous)

201. 1,2 diacylglycerol transport via flipping (periplasm to cytoplasm, n-C16:0) (12DGR160tipp)
   1,2-Diacyl-sn-glycerol (dihexadecanoyl, n-C16:0) [periplasm] => 1,2-Diacyl-sn-glycerol (dihexadecanoyl, n-C16:0) [cytoplasm]

202. Carnitine/butyrobetaine antiporter (periplasm) (CRNt7pp)
   L-Carnitine [periplasm] + gamma-butyrobetaine [cytoplasm] => L-Carnitine [cytoplasm] + gamma-butyrobetaine [periplasm]
   Genes: caiT

203. L-serine via sodium symport (periplasm) (SERt4pp)
   L-Serine [periplasm] + Sodium [periplasm] => L-Serine [cytoplasm] + Sodium [cytoplasm]
   Genes: sstT

204. 2-Acyl-sn-glycero-3-phosphatidate (n-C14:0) transporter via facilitated diffusion (periplasm) (2AGPA140tipp)
   2-tetradecanoyl-sn-glycerol 3-phosphate [periplasm] => 2-tetradecanoyl-sn-glycerol 3-phosphate [cytoplasm]
   Genes: lplT

205. arbutin transport via PEP:Pyr PTS (periplasm) (ARBTptspp)
   Arbutin [periplasm] + Phosphoenolpyruvate [cytoplasm] => Pyruvate [cytoplasm] + Arbutin 6-phosphate [cytoplasm]
   Genes: ((bglF and ptsH) and ptsI) or ((ascF and ptsH) and ptsI)

206. thiamine transport via ABC system (periplasm) (THMabcpp)
   ATP [cytoplasm] + Thiamin [periplasm] + H2O [cytoplasm] => H+ [cytoplasm] + Thiamin [cytoplasm] + Phosphate [cytoplasm] + ADP [cytoplasm]
   Genes: (thiB and thiP) and thiQ

207. D-galactose transport in via proton symport (periplasm) (GALt2pp)
   D-Galactose [periplasm] + H+ [periplasm] => D-Galactose [cytoplasm] + H+ [cytoplasm]
   Genes: galP

208. ethanol reversible transport via diffusion (periplasm) (ETOHtrpp)
   Ethanol [periplasm] <=> Ethanol [cytoplasm]
   Genes: none (spontaneous)

209. 2-Acyl-sn-glycero-3-phosphatidate (n-C18:0) transporter via facilitated diffusion (periplasm) (2AGPA180tipp)
   2-octadecanoyl-sn-glycerol 3-phosphate [periplasm] => 2-octadecanoyl-sn-glycerol 3-phosphate [cytoplasm]
   Genes: lplT

210. 1,2 diacylglycerol transport via flipping (periplasm to cytoplasm, n-C14:0) (12DGR140tipp)
   1,2-Diacyl-sn-glycerol (ditetradecanoyl, n-C14:0) [periplasm] => 1,2-Diacyl-sn-glycerol (ditetradecanoyl, n-C14:0) [cytoplasm]

211. phosphatidylethanolamine transport via ABC system (n-C16:0, periplasm) (PE160abcpp)
   ATP [cytoplasm] + H2O [cytoplasm] + phosphatidylethanolamine (dihexadecanoyl, n-C16:0) [cytoplasm] => phosphatidylethanolamine (dihexadecanoyl, n-C16:0) [periplasm] + H+ [cytoplasm] + Phosphate [cytoplasm] + ADP [cytoplasm]
   Genes: msbA

212. phosphatidylglycerophosphate transport via ABC system (n-C18:0, periplasm) (PGP180abcpp)
   ATP [cytoplasm] + H2O [cytoplasm] + Phosphatidylglycerophosphate (dioctadecanoyl, n-C18:0) [cytoplasm] => H+ [cytoplasm] + Phosphate [cytoplasm] + ADP [cytoplasm] + Phosphatidylglycerophosphate (dioctadecanoyl, n-C18:0) [periplasm]
   Genes: msbA

213. phosphatidylglycerol transport via ABC system (n-C14:1, periplasm) (PG141abcpp)
   Phosphatidylglycerol (ditetradec-7-enoyl, n-C14:1) [cytoplasm] + ATP [cytoplasm] + H2O [cytoplasm] => H+ [cytoplasm] + Phosphate [cytoplasm] + Phosphatidylglycerol (ditetradec-7-enoyl, n-C14:1) [periplasm] + ADP [cytoplasm]
   Genes: msbA

214. allantoin transport in via proton symport (periplasm) (ALLTNt2rpp)
   H+ [periplasm] + Allantoin [periplasm] <=> H+ [cytoplasm] + Allantoin [cytoplasm]
   Genes: allW

215. 2-Acyl-sn-glycero-3-phosphoethanolamine (n-C14:1) transporter via facilitated diffusion (periplasm) (2AGPE141tipp)
   2-Acyl-sn-glycero-3-phosphoethanolamine (n-C14:1) [periplasm] => 2-Acyl-sn-glycero-3-phosphoethanolamine (n-C14:1) [cytoplasm]
   Genes: lplT

216. Na+/myo-inositol symporter (periplasm) (INOSTt4pp)
   myo-Inositol [periplasm] + Sodium [periplasm] => myo-Inositol [cytoplasm] + Sodium [cytoplasm]
   Genes: yidK

217. L-leucine reversible transport via proton symport (periplasm) (LEUt2rpp)
   L-Leucine [periplasm] + H+ [periplasm] <=> H+ [cytoplasm] + L-Leucine [cytoplasm]
   Genes: brnQ

218. formaldehyde transport via diffusion (periplasm) (FALDtpp)
   Formaldehyde [periplasm] <=> Formaldehyde [cytoplasm]
   Genes: none (spontaneous)

219. D-cysteine uptake via ABC system (periplasm) (CYSDabcpp)
   D-Cysteine [periplasm] + ATP [cytoplasm] + H2O [cytoplasm] => D-Cysteine [cytoplasm] + H+ [cytoplasm] + Phosphate [cytoplasm] + ADP [cytoplasm]

220. 2-Acyl-sn-glycero-3-phosphoglycerol (n-C16:0) transporter via facilitated diffusion (periplasm) (2AGPG160tipp)
   2-Acyl-sn-glycero-3-phosphoglycerol (n-C16:0) [periplasm] => 2-Acyl-sn-glycero-3-phosphoglycerol (n-C16:0) [cytoplasm]
   Genes: lplT

221. NMN transport via NMN glycohydrolase (periplasm) (NMNt7pp), EC 3.2.2.14
   NMN [periplasm] + H2O [cytoplasm] => H+ [cytoplasm] + alpha-D-Ribose 5-phosphate [cytoplasm] + Nicotinamide [cytoplasm]

222. maltopentaose transport via ABC system (periplasm) (MALTPTabcpp)
   ATP [cytoplasm] + Maltopentaose [periplasm] + H2O [cytoplasm] => H+ [cytoplasm] + Phosphate [cytoplasm] + ADP [cytoplasm] + Maltopentaose [cytoplasm]
   Genes: ((malE and malF) and malG) and malK

223. Nicotinic acid uptake (periplasm) (NACtpp)
   Nicotinate [periplasm] => Nicotinate [cytoplasm]

224. L-isoleucine transport via ABC system (periplasm) (ILEabcpp)
   ATP [cytoplasm] + H2O [cytoplasm] + L-Isoleucine [periplasm] => H+ [cytoplasm] + L-Isoleucine [cytoplasm] + Phosphate [cytoplasm] + ADP [cytoplasm]
   Genes: (((livF and livG) and livH) and livJ) and livM

225. h2s transport (periplasm) (H2St1pp)
   Hydrogen sulfide [cytoplasm] => Hydrogen sulfide [periplasm]
   Genes: none (spontaneous)

226. Fructoselysine transport via proton symport (periplasm) (FRULYSt2pp)
   fructoselysine [periplasm] + H+ [periplasm] => H+ [cytoplasm] + fructoselysine [cytoplasm]
   Genes: frlA

227. Na+/Proline-L symporter (periplasm) (PROt4pp)
   L-Proline [periplasm] + Sodium [periplasm] => Sodium [cytoplasm] + L-Proline [cytoplasm]
   Genes: putP

228. deoxyguanosine transport in via proton symport (periplasm) (DGSNt2pp)
   Deoxyguanosine [periplasm] + H+ [periplasm] => H+ [cytoplasm] + Deoxyguanosine [cytoplasm]
   Genes: nupG

229. S-methylmethionine permease (periplasm) (MMETt2pp)
   S-Methyl-L-methionine [periplasm] + H+ [periplasm] => H+ [cytoplasm] + S-Methyl-L-methionine [cytoplasm]
   Genes: mmuP

230. sn-glycerol-3-phosphoglycerol transport via ABC system (periplasm) (G3PGabcpp)
   ATP [cytoplasm] + Glycerophosphoglycerol [periplasm] + H2O [cytoplasm] => H+ [cytoplasm] + Glycerophosphoglycerol [cytoplasm] + Phosphate [cytoplasm] + ADP [cytoplasm]
   Genes: ((ugpA and ugpB) and ugpC) and ugpE

231. maltose transport via PEP:Pyr PTS (periplasm) (MALTptspp)
   Phosphoenolpyruvate [cytoplasm] + Maltose [periplasm] => Pyruvate [cytoplasm] + Maltose 6'-phosphate [cytoplasm]
   Genes: ((crr and malX) and ptsH) and ptsI

232. uracil transport in via proton symport (periplasm) (URAt2pp)
   Uracil [periplasm] + H+ [periplasm] => H+ [cytoplasm] + Uracil [cytoplasm]
   Genes: uraA

233. 5-Dehydro-D-gluconate transport via proton symport, reversible (periplasm) (5DGLCNt2rpp)
   H+ [periplasm] + 5-Dehydro-D-gluconate [periplasm] <=> H+ [cytoplasm] + 5-Dehydro-D-gluconate [cytoplasm]
   Genes: idnT

234. phosphatidylethanolamine transport via ABC system (n-C14:0, periplasm) (PE140abcpp)
   ATP [cytoplasm] + H2O [cytoplasm] + phosphatidylethanolamine (ditetradecanoyl, n-C14:0) [cytoplasm] => H+ [cytoplasm] + phosphatidylethanolamine (ditetradecanoyl, n-C14:0) [periplasm] + Phosphate [cytoplasm] + ADP [cytoplasm]
   Genes: msbA

235. Orotate transport via proton symport (2 H) (periplasm) (OROTt2_2pp)
   Orotate [periplasm] + 2 H+ [periplasm] => Orotate [cytoplasm] + 2 H+ [cytoplasm]
   Genes: dctA

236. methanesulfonate transport via ABC system (periplasm) (MSO3abcpp)
   ATP [cytoplasm] + H2O [cytoplasm] + methanesulfonate [periplasm] => methanesulfonate [cytoplasm] + H+ [cytoplasm] + Phosphate [cytoplasm] + ADP [cytoplasm]
   Genes: (ssuA and ssuB) and ssuC

237. psicoselysine transport via proton symport (periplasm) (PSCLYSt2pp)
   H+ [periplasm] + psicoselysine [periplasm] => H+ [cytoplasm] + psicoselysine [cytoplasm]
   Genes: frlA

238. 2-Acyl-sn-glycero-3-phosphatidate (n-C12:0) transporter via facilitated diffusion (periplasm) (2AGPA120tipp)
   2-dodecanoyl-sn-glycerol 3-phosphate [periplasm] => 2-dodecanoyl-sn-glycerol 3-phosphate [cytoplasm]
   Genes: lplT

239. Dimethyl sulfoxide transport via diffusion (periplasm) (DMSOtpp)
   Dimethyl sulfoxide [periplasm] <=> Dimethyl sulfoxide [cytoplasm]
   Genes: none (spontaneous)

240. sn-Glycerol 2-phosphate transport via ABC system (periplasm) (GLYC2Pabcpp)
   ATP [cytoplasm] + H2O [cytoplasm] + Glycerol 2-phosphate [periplasm] => H+ [cytoplasm] + Phosphate [cytoplasm] + ADP [cytoplasm] + Glycerol 2-phosphate [cytoplasm]
   Genes: ((ugpA and ugpB) and ugpC) and ugpE

241. Glycerol-3-phosphate : phosphate antiporter (periplasm) (GLYC3Pt6pp)
   Glycerol 3-phosphate [periplasm] + Phosphate [cytoplasm] => Phosphate [periplasm] + Glycerol 3-phosphate [cytoplasm]
   Genes: glpT

242. 1,2 diacylglycerol transport via flipping (periplasm to cytoplasm, n-C12:0) (12DGR120tipp)
   1,2-Diacyl-sn-glycerol (didodecanoyl, n-C12:0) [periplasm] => 1,2-Diacyl-sn-glycerol (didodecanoyl, n-C12:0) [cytoplasm]

243. L-tyrosine reversible transport via proton symport (periplasm) (TYRt2rpp)
   L-Tyrosine [periplasm] + H+ [periplasm] <=> H+ [cytoplasm] + L-Tyrosine [cytoplasm]
   Genes: ((yddG or tyrP) or aroP) or pheP

244. 2-Acyl-sn-glycero-3-phosphoethanolamine (n-C16:1) transporter via facilitated diffusion (periplasm) (2AGPE161tipp)
   2-Acyl-sn-glycero-3-phosphoethanolamine (n-C16:1) [periplasm] => 2-Acyl-sn-glycero-3-phosphoethanolamine (n-C16:1) [cytoplasm]
   Genes: lplT

245. (R)-Propane-1,2-diol facilitated transport (periplasm) (12PPDRtpp)
   (R)-Propane-1,2-diol [periplasm] <=> (R)-Propane-1,2-diol [cytoplasm]

246. D-methionine transport via ABC system (periplasm) (METDabcpp)
   D-Methionine [periplasm] + ATP [cytoplasm] + H2O [cytoplasm] => H+ [cytoplasm] + D-Methionine [cytoplasm] + Phosphate [cytoplasm] + ADP [cytoplasm]
   Genes: (metI and metN) and metQ

247. hexanoate transport via proton symport, reversible (periplasm) (HEXt2rpp)
   Hexanoate (n-C6:0) [periplasm] + H+ [periplasm] <=> H+ [cytoplasm] + Hexanoate (n-C6:0) [cytoplasm]
   Genes: atoE

248. phenylacetaldehyde reversible transport via proton symport (periplasm) (PACALDt2rpp)
   H+ [periplasm] + Phenylacetaldehyde [periplasm] <=> H+ [cytoplasm] + Phenylacetaldehyde [cytoplasm]

249. xanthine transport in via proton symport (periplasm) (XANt2pp)
   Xanthine [periplasm] + H+ [periplasm] => H+ [cytoplasm] + Xanthine [cytoplasm]
   Genes: xanP or xanQ

250. manganese (Mn+2) transport in via proton symport (periplasm) (MNt2pp)
   H+ [periplasm] + Mn2+ [periplasm] => H+ [cytoplasm] + Mn2+ [cytoplasm]
   Genes: mntH

251. phosphatidate transport via ABC system (n-C14:1, periplasm) (PA141abcpp)
   1,2-ditetradec-7-enoyl-sn-glycerol 3-phosphate [cytoplasm] + ATP [cytoplasm] + H2O [cytoplasm] => H+ [cytoplasm] + 1,2-ditetradec-7-enoyl-sn-glycerol 3-phosphate [periplasm] + Phosphate [cytoplasm] + ADP [cytoplasm]
   Genes: msbA

252. Urea transport via facilitate diffusion (periplasm) (UREAtpp)
   Urea [periplasm] <=> Urea [cytoplasm]
   Genes: glpF

253. D-xylose transport via ABC system (periplasm) (XYLabcpp)
   D-Xylose [periplasm] + ATP [cytoplasm] + H2O [cytoplasm] => H+ [cytoplasm] + Phosphate [cytoplasm] + ADP [cytoplasm] + D-Xylose [cytoplasm]
   Genes: (xylF and xylG) and xylH

254. phosphatidylethanolamine transport via ABC system (n-C16:1, periplasm) (PE161abcpp)
   ATP [cytoplasm] + H2O [cytoplasm] + phosphatidylethanolamine (dihexadec-9enoyl, n-C16:1) [cytoplasm] => phosphatidylethanolamine (dihexadec-9enoyl, n-C16:1) [periplasm] + H+ [cytoplasm] + Phosphate [cytoplasm] + ADP [cytoplasm]
   Genes: msbA

255. D-glucose transport via ABC system (periplasm) (GLCabcpp), EC 3.6.3.17
   D-Glucose [periplasm] + ATP [cytoplasm] + H2O [cytoplasm] => D-Glucose [cytoplasm] + H+ [cytoplasm] + Phosphate [cytoplasm] + ADP [cytoplasm]
   Genes: (mglA and mglB) and mglC

256. maltotetraose transport via ABC system (periplasm) (MALTTTRabcpp), EC 3.6.3
   ATP [cytoplasm] + H2O [cytoplasm] + Maltotetraose [periplasm] => H+ [cytoplasm] + Maltotetraose [cytoplasm] + Phosphate [cytoplasm] + ADP [cytoplasm]
   Genes: ((malE and malF) and malG) and malK

257. isethionate transport via ABC system (periplasm) (ISETACabcpp)
   Isethionic acid [periplasm] + ATP [cytoplasm] + H2O [cytoplasm] => H+ [cytoplasm] + Phosphate [cytoplasm] + Isethionic acid [cytoplasm] + ADP [cytoplasm]
   Genes: ((tauA and tauB) and tauC) or ((ssuA and ssuB) and ssuC)

258. N-acetylmuramate transport via PEP:Pyr PTS (periplasm) (ACMUMptspp)
   N-Acetylmuramate [periplasm] + Phosphoenolpyruvate [cytoplasm] => Pyruvate [cytoplasm] + N-acetylmuramate 6-phosphate [cytoplasm]
   Genes: ((crr and murP) and ptsH) and ptsI

259. L-alanine transport in via sodium symport (periplasm) (ALAt4pp)
   L-Alanine [periplasm] + Sodium [periplasm] => Sodium [cytoplasm] + L-Alanine [cytoplasm]
   Genes: yaaJ

260. Biotin transport via proton symport (periplasm) (BTNt2ipp)
   Biotin [periplasm] + H+ [periplasm] => H+ [cytoplasm] + Biotin [cytoplasm]

261. thymine transport out via proton antiport (periplasm) (THYMt3pp)
   Thymine [cytoplasm] + H+ [periplasm] => H+ [cytoplasm] + Thymine [periplasm]

262. L-alanyl-D-glutamate transport in via proton symport (periplasm) (LALADGLUtpp)
   L-alanine-D-glutamate [periplasm] + H+ [periplasm] => H+ [cytoplasm] + L-alanine-D-glutamate [cytoplasm]
   Genes: ((dtpA or dtpB) or dtpC) or dtpD

263. deoxyuridine transport in via proton symport (periplasm) (DURIt2pp)
   Deoxyuridine [periplasm] + H+ [periplasm] => H+ [cytoplasm] + Deoxyuridine [cytoplasm]
   Genes: nupG or nupC

264. shikimate transport in via proton symport (periplasm) (SKMt2pp)
   Shikimate [periplasm] + H+ [periplasm] => H+ [cytoplasm] + Shikimate [cytoplasm]
   Genes: shiA

265. Glycine betaine transport via proton symport (periplasm) (GLYBt2pp)
   Glycine betaine [periplasm] + H+ [periplasm] => H+ [cytoplasm] + Glycine betaine [cytoplasm]
   Genes: yeaV or proP

266. L-carnitine transport via ABC system (periplasm) (CRNabcpp)
   ATP [cytoplasm] + H2O [cytoplasm] + L-Carnitine [periplasm] => H+ [cytoplasm] + L-Carnitine [cytoplasm] + Phosphate [cytoplasm] + ADP [cytoplasm]
   Genes: (proV and proW) and proX

267. trehalose transport via PEP:Pyr PTS (periplasm) (TREptspp), EC 2.7.1.69
   Trehalose [periplasm] + Phosphoenolpyruvate [cytoplasm] => Pyruvate [cytoplasm] + alpha,alpha'-Trehalose 6-phosphate [cytoplasm]
   Genes: ((crr and ptsH) and ptsI) and treB

268. D-alanyl-D-alanine (DalaDala) transport via ABC system (periplasm) (ALAALAabcpp)
   ATP [cytoplasm] + H2O [cytoplasm] + D-Alanyl-D-alanine [periplasm] => H+ [cytoplasm] + D-Alanyl-D-alanine [cytoplasm] + Phosphate [cytoplasm] + ADP [cytoplasm]
   Genes: ((((ddpA and ddpB) and ddpC) and ddpD) and ddpF) or ((((dppA and dppB) and dppC) and dppD) and dppF)

269. phosphatidate transport via ABC system (n-C16:1, periplasm) (PA161abcpp)
   ATP [cytoplasm] + H2O [cytoplasm] + 1,2-dihexadec-9-enoyl-sn-glycerol 3-phosphate [cytoplasm] => H+ [cytoplasm] + 1,2-dihexadec-9-enoyl-sn-glycerol 3-phosphate [periplasm] + Phosphate [cytoplasm] + ADP [cytoplasm]
   Genes: msbA

270. 1,2 diacylglycerol transport via flipping (periplasm to cytoplasm, n-C18:0) (12DGR180tipp)
   1,2-Diacyl-sn-glycerol (dioctadecanoyl, n-C18:0) [periplasm] => 1,2-Diacyl-sn-glycerol (dioctadecanoyl, n-C18:0) [cytoplasm]

271. deoxyinosine transport in via proton symport (periplasm) (DINSt2pp)
   Deoxyinosine [periplasm] + H+ [periplasm] => H+ [cytoplasm] + Deoxyinosine [cytoplasm]
   Genes: nupG

272. 3-hydroxycinnamic acid transport via proton symport, reversible (periplasm) (HCINNMt2rpp)
   H+ [periplasm] + 3-hydroxycinnamic acid [periplasm] <=> H+ [cytoplasm] + 3-hydroxycinnamic acid [cytoplasm]
   Genes: mhpT

273. H2O transport via diffusion (periplasm) (H2Otpp)
   H2O [periplasm] <=> H2O [cytoplasm]
   Genes: aqpZ (can also be spontaneous)

274. arsenite efflux via ATP hydrolysis (periplasm) (ASO3t8pp), EC 3.6.3.16
   arsenite [cytoplasm] + ATP [cytoplasm] + H2O [cytoplasm] => arsenite [periplasm] + H+ [cytoplasm] + Phosphate [cytoplasm] + ADP [cytoplasm]
   Genes: arsB

275. D-galacturonate transport via proton symport, reversible (periplasm) (GALURt2rpp)
   D-Galacturonate [periplasm] + H+ [periplasm] <=> H+ [cytoplasm] + D-Galacturonate [cytoplasm]
   Genes: exuT

276. D-glucarate transport via proton symport, reversible (periplasm) (GLCRt2rpp)
   D-Glucarate [periplasm] + H+ [periplasm] <=> H+ [cytoplasm] + D-Glucarate [cytoplasm]
   Genes: garP or gudP

277. D-fructose transport via PEP:Pyr PTS (periplasm) (FRUptspp)
   D-Fructose [periplasm] + Phosphoenolpyruvate [cytoplasm] => Pyruvate [cytoplasm] + D-Fructose 1-phosphate [cytoplasm]
   Genes: ((fruA and fruB) and ptsH) and ptsI

278. glycine transport in via proton symport (periplasm) (GLYt2pp)
   Glycine [periplasm] + H+ [periplasm] => H+ [cytoplasm] + Glycine [cytoplasm]
   Genes: cycA or yeaV

279. L-leucine transport via ABC system (periplasm) (LEUabcpp)
   L-Leucine [periplasm] + ATP [cytoplasm] + H2O [cytoplasm] => H+ [cytoplasm] + L-Leucine [cytoplasm] + Phosphate [cytoplasm] + ADP [cytoplasm]
   Genes: ((((livF and livG) and livH) and livJ) and livM) or ((((livF and livG) and livH) and livK) and livM)

280. propanal transport via channel (periplasm) (PPALtpp)
   Propanal [cytoplasm] <=> Propanal [periplasm]

281. D-allose transport via ABC system (periplasm) (ALLabcpp)
   D-Allose [periplasm] + ATP [cytoplasm] + H2O [cytoplasm] => D-Allose [cytoplasm] + H+ [cytoplasm] + Phosphate [cytoplasm] + ADP [cytoplasm]
   Genes: (alsA and alsB) and alsC

282. phosphatidylethanolamine transport via ABC system (n-C18:1, periplasm) (PE181abcpp)
   phosphatidylethanolamine (dioctadec-11-enoyl, n-C18:1) [cytoplasm] + ATP [cytoplasm] + H2O [cytoplasm] => phosphatidylethanolamine (dioctadec-11-enoyl, n-C18:1) [periplasm] + H+ [cytoplasm] + Phosphate [cytoplasm] + ADP [cytoplasm]
   Genes: msbA

283. Dihydroxyacetone transport via facilitated diffusion (periplasm) (DHAtpp)
   Dihydroxyacetone [periplasm] <=> Dihydroxyacetone [cytoplasm]

284. 2-Acyl-sn-glycero-3-phosphoglycerol (n-C18:1) transporter via facilitated diffusion (periplasm) (2AGPG181tipp)
   2-Acyl-sn-glycero-3-phosphoglycerol (n-C18:1) [periplasm] => 2-Acyl-sn-glycero-3-phosphoglycerol (n-C18:1) [cytoplasm]
   Genes: lplT

285. D-alanine transport in via proton symport (periplasm) (DALAt2pp)
   D-Alanine [periplasm] + H+ [periplasm] => H+ [cytoplasm] + D-Alanine [cytoplasm]
   Genes: cycA

286. 2,3-diaminopropionate transport in via proton symport (23DAPPAt2pp)
   2,3-diaminopropionate [periplasm] + H+ [periplasm] => H+ [cytoplasm] + 2,3-diaminopropionate [cytoplasm]

287. D-glucosamine transport via PEP:Pyr PTS (periplasm) (GAMptspp)
   D-Glucosamine [periplasm] + Phosphoenolpyruvate [cytoplasm] => Pyruvate [cytoplasm] + D-Glucosamine 6-phosphate [cytoplasm]
   Genes: (((manX and manY) and manZ) and ptsH) and ptsI

288. L-galactonate transport via proton symport (periplasm) (GALCTNLt2pp)
   L-Galactonate [periplasm] + H+ [periplasm] => H+ [cytoplasm] + L-Galactonate [cytoplasm]
   Genes: lgoT

289. L-ascorbate transport via PEP:Pyr PTS (periplasm) (ASCBptspp)
   L-Ascorbate [periplasm] + Phosphoenolpyruvate [cytoplasm] => Pyruvate [cytoplasm] + L-ascorbate-6-phosphate [cytoplasm]
   Genes: (((ptsH and ptsI) and ulaC) and ulaB) and ulaA

290. Pantothenate sodium symporter (periplasm) (PNTOt4pp)
   (R)-Pantothenate [periplasm] + Sodium [periplasm] => (R)-Pantothenate [cytoplasm] + Sodium [cytoplasm]
   Genes: panF

291. D-Malate transport via proton symport (2 H) (periplasm) (MALDt2_2pp)
   D-Malate [periplasm] + 2 H+ [periplasm] => 2 H+ [cytoplasm] + D-Malate [cytoplasm]
   Genes: dctA

292. L-Lyxose transport via proton symport (periplasm) (LYXt2pp)
   L-Lyxose [periplasm] + H+ [periplasm] => L-Lyxose [cytoplasm] + H+ [cytoplasm]
   Genes: rhaT

293. L-glutamine transport via ABC system (periplasm) (GLNabcpp), EC 3.6.3.21
   ATP [cytoplasm] + H2O [cytoplasm] + L-Glutamine [periplasm] => H+ [cytoplasm] + Phosphate [cytoplasm] + L-Glutamine [cytoplasm] + ADP [cytoplasm]
   Genes: (glnH and glnP) and glnQ

294. Methanol reversible transport via diffusion (periplasm) (MEOHtrpp)
   Methanol [periplasm] <=> Methanol [cytoplasm]
   Genes: none (spontaneous)

295. sn-glycerol-3-phosphoethanolamine transport via ABC system (periplasm) (G3PEabcpp)
   sn-Glycero-3-phosphoethanolamine [periplasm] + ATP [cytoplasm] + H2O [cytoplasm] => H+ [cytoplasm] + sn-Glycero-3-phosphoethanolamine [cytoplasm] + Phosphate [cytoplasm] + ADP [cytoplasm]
   Genes: ((ugpA and ugpB) and ugpC) and ugpE

296. Maltotriose transport via ABC system (periplasm) (MALTTRabcpp), EC 3.6.3
   Maltotriose [periplasm] + ATP [cytoplasm] + H2O [cytoplasm] => H+ [cytoplasm] + Phosphate [cytoplasm] + ADP [cytoplasm] + Maltotriose [cytoplasm]
   Genes: ((malE and malF) and malG) and malK

297. D-glycerate transport via proton symport, reversible (periplasm) (GLYCAt2rpp)
   (R)-Glycerate [periplasm] + H+ [periplasm] <=> (R)-Glycerate [cytoplasm] + H+ [cytoplasm]
   Genes: gudP or garP

298. sn-glycerol-3-phosphoserine transport via ABC system (periplasm) (G3PSabcpp)
   Glycerophosphoserine [periplasm] + ATP [cytoplasm] + H2O [cytoplasm] => H+ [cytoplasm] + Glycerophosphoserine [cytoplasm] + Phosphate [cytoplasm] + ADP [cytoplasm]
   Genes: ((ugpA and ugpB) and ugpC) and ugpE

299. 3-(3-hydroxyphenyl)propionate transport via proton symport, reversible (periplasm) (HPPPNt2rpp)
   3-(3-hydroxy-phenyl)propionate [periplasm] + H+ [periplasm] <=> H+ [cytoplasm] + 3-(3-hydroxy-phenyl)propionate [cytoplasm]
   Genes: mhpT

300. maltose transport via ABC system (periplasm) (MALTabcpp), EC 3.6.3.19
   ATP [cytoplasm] + H2O [cytoplasm] + Maltose [periplasm] => H+ [cytoplasm] + Maltose [cytoplasm] + Phosphate [cytoplasm] + ADP [cytoplasm]
   Genes: ((malE and malF) and malG) and malK

301. acetoacetate transport via proton symport  (periplasm) (ACACt2pp)
   Acetoacetate [periplasm] + H+ [periplasm] <=> H+ [cytoplasm] + Acetoacetate [cytoplasm]
   Genes: atoE

302. deoxyadenosine transport in via proton symport (periplasm) (DADNt2pp)
   Deoxyadenosine [periplasm] + H+ [periplasm] => Deoxyadenosine [cytoplasm] + H+ [cytoplasm]
   Genes: nupG or nupC

303. L-fucose transport via proton symport (periplasm) (FUCtpp)
   L-Fucose [periplasm] + H+ [periplasm] <=> H+ [cytoplasm] + L-Fucose [cytoplasm]
   Genes: fucP

304. formate transport via proton symport (uptake only, periplasm) (FORt2pp)
   Formate [periplasm] + H+ [periplasm] => H+ [cytoplasm] + Formate [cytoplasm]
   Genes: focA or focB

305. formate transport via diffusion (cytoplasm to periplasm) (FORtppi)
   Formate [cytoplasm] => Formate [periplasm]
   Genes: focA or focB

306. spermidine transport via ABC system (periplasm) (SPMDabcpp), EC 3.6.3.31
   Spermidine [periplasm] + ATP [cytoplasm] + H2O [cytoplasm] => H+ [cytoplasm] + Phosphate [cytoplasm] + ADP [cytoplasm] + Spermidine [cytoplasm]
   Genes: (((potA and potB) and potC) and potD) or (((ydcS and ydcT) and ydcU) and ydcV)

307. spermidine transport out via proton antiport (periplasm) (SPMDt3pp)
   H+ [periplasm] + Spermidine [cytoplasm] => Spermidine [periplasm] + H+ [cytoplasm]
   Genes: mdtI and mdtJ

308. L-cysteine export via ABC system (cytoplasm to periplasm) (CYSabc2pp), EC 3.6.3.21
   ATP [cytoplasm] + H2O [cytoplasm] + L-Cysteine [cytoplasm] => H+ [cytoplasm] + L-Cysteine [periplasm] + Phosphate [cytoplasm] + ADP [cytoplasm]
   Genes: cydC and cydD

309. L-cysteine uptake via ABC system (periplasm) (CYSabcpp), EC 3.6.3.21
   ATP [cytoplasm] + H2O [cytoplasm] + L-Cysteine [periplasm] => H+ [cytoplasm] + L-Cysteine [cytoplasm] + Phosphate [cytoplasm] + ADP [cytoplasm]

310. L-cysteine export via facilitated transport (CYStpp)
   L-Cysteine [cytoplasm] => L-Cysteine [periplasm]
   Genes: eamB or eamA

311. Reduced glutathione via ABC system (periplasm) (GTHRDabcpp)
   ATP [cytoplasm] + H2O [cytoplasm] + Reduced glutathione [periplasm] => H+ [cytoplasm] + Reduced glutathione [cytoplasm] + Phosphate [cytoplasm] + ADP [cytoplasm]
   Genes: ((gsiA and gsiB) and gsiC) and gsiD

312. glutathione export via ABC system (cytoplasm to periplasm) (GTHRDabc2pp)
   ATP [cytoplasm] + Reduced glutathione [cytoplasm] + H2O [cytoplasm] => H+ [cytoplasm] + Phosphate [cytoplasm] + Reduced glutathione [periplasm] + ADP [cytoplasm]
   Genes: cydC and cydD

313. D-carnitine transport via ABC system (periplasm) (CRNDabcpp)
   ATP [cytoplasm] + D-Carnitine [periplasm] + H2O [cytoplasm] => D-Carnitine [cytoplasm] + H+ [cytoplasm] + Phosphate [cytoplasm] + ADP [cytoplasm]
   Genes: (proV and proW) and proX

314. D-carnitine outward transport (H+ antiport) (CRNDt2rpp)
   D-Carnitine [periplasm] + H+ [periplasm] <=> D-Carnitine [cytoplasm] + H+ [cytoplasm]
   Genes: proP

315. L-carnitine/D-carnitine antiporter (periplasm) (CRNt8pp)
   D-Carnitine [cytoplasm] + L-Carnitine [periplasm] => L-Carnitine [cytoplasm] + D-Carnitine [periplasm]
   Genes: caiT

316. L-threonine  via sodium symport (periplasm) (THRt4pp)
   L-Threonine [periplasm] + Sodium [periplasm] => L-Threonine [cytoplasm] + Sodium [cytoplasm]
   Genes: sstT

317. L-threonine reversible transport via proton symport (periplasm) (THRt2rpp)
   L-Threonine [periplasm] + H+ [periplasm] <=> H+ [cytoplasm] + L-Threonine [cytoplasm]
   Genes: tdcC

318. L-threonine efflux transport via proton antiport (periplasm) (THRt2pp)
   L-Threonine [cytoplasm] + H+ [periplasm] => H+ [cytoplasm] + L-Threonine [periplasm]
   Genes: rhtA or rhtC

319. L-threonine transport via ABC system (periplasm) (THRabcpp)
   L-Threonine [periplasm] + ATP [cytoplasm] + H2O [cytoplasm] => H+ [cytoplasm] + L-Threonine [cytoplasm] + Phosphate [cytoplasm] + ADP [cytoplasm]
   Genes: (((livF and livG) and livH) and livJ) and livM

320. L-lysine transport in via proton symport (periplasm) (LYSt2pp)
   L-Lysine [periplasm] + H+ [periplasm] => L-Lysine [cytoplasm] + H+ [cytoplasm]
   Genes: lysP

321. L-lysine transport out via proton antiport (cytoplasm to periplasm) (LYSt3pp)
   L-Lysine [cytoplasm] + H+ [periplasm] => H+ [cytoplasm] + L-Lysine [periplasm]
   Genes: argO

322. L-lysine transport via ABC system (periplasm) (LYSabcpp), EC 3.6.3.21
   ATP [cytoplasm] + L-Lysine [periplasm] + H2O [cytoplasm] => L-Lysine [cytoplasm] + H+ [cytoplasm] + Phosphate [cytoplasm] + ADP [cytoplasm]
   Genes: ((argT and hisM) and hisP) and hisQ

323. Lysine/Cadaverine antiporter (periplasm) (CADVtpp)
   1,5-Diaminopentane [cytoplasm] + L-Lysine [periplasm] + H+ [periplasm] => L-Lysine [cytoplasm] + H+ [cytoplasm] + 1,5-Diaminopentane [periplasm]
   Genes: cadB

324. Lactose transport via proton aniport (periplasm) (LCTSt3ipp)
   Lactose [cytoplasm] + H+ [periplasm] => H+ [cytoplasm] + Lactose [periplasm]
   Genes: (setB or setA) or ydeA

325. Lactose transport via proton symport (periplasm) (LCTStpp)
   Lactose [periplasm] + H+ [periplasm] <=> H+ [cytoplasm] + Lactose [cytoplasm]
   Genes: lacY

326. melibiose transport in via antiport (periplasm) (MELIBt3ipp)
   Melibiose [cytoplasm] + H+ [periplasm] => H+ [cytoplasm] + Melibiose [periplasm]
   Genes: ydeA

327. melibiose transport in via symport (periplasm) (MELIBt2pp)
   Melibiose [periplasm] + H+ [periplasm] => H+ [cytoplasm] + Melibiose [cytoplasm]
   Genes: melB

328. L-arabinose transport via ABC system (periplasm) (ARBabcpp), EC 3.6.3.17
   ATP [cytoplasm] + H2O [cytoplasm] + L-Arabinose [periplasm] => H+ [cytoplasm] + Phosphate [cytoplasm] + L-Arabinose [cytoplasm] + ADP [cytoplasm]
   Genes: (araF and araG) and araH

329. L-arabinose transport via proton symport (periplasm) (ARBt2rpp)
   L-Arabinose [periplasm] + H+ [periplasm] <=> H+ [cytoplasm] + L-Arabinose [cytoplasm]
   Genes: araE

330. L-arabinose transport via proton antiport (periplasm) (ARBt3ipp)
   L-Arabinose [cytoplasm] + H+ [periplasm] => H+ [cytoplasm] + L-Arabinose [periplasm]
   Genes: ydeA

331. Indole transport via proton symport, reversible (periplasm) (INDOLEt2rpp)
   Indole [periplasm] + H+ [periplasm] <=> H+ [cytoplasm] + Indole [cytoplasm]
   Genes: mtr

332. Indole transport via proton symport, irreversible (periplasm) (INDOLEt2pp)
   H+ [cytoplasm] + Indole [cytoplasm] => Indole [periplasm] + H+ [periplasm]
   Genes: (acrE and acrF) and tolC